Phosphonate and phosphinate metabolism in Bacillus coagulans 36D1
Subsystem of Path2Models BMID000000141811, a genome-scale metabolic model of Bacillus coagulans 36D1. It holds 1 reaction and 1 gene.
The model assigns no subsystems; reactions are grouped by the KEGG pathway of their KEGG reaction, so a group may be only a fragment of its pathway. Arrows are two-way because the pipeline did not curate directions.

1. acetyl-CoA:demethylphosphinothricin N-acetyltransferase (MNXR18463_i), EC 2.3.1.-
   H(+) + CoA + N-acetyl demethylphosphinothricin ⇌ acetyl-CoA(4-) + demethyl-phosphinothricin  (intracellular)
   Genes: Bcoa_3079